290052.5 (emmamglass/ProbioticsAndWomensHealth): Nitrogen metabolism
Organism: Acetivibrio ethanolgignens
6 reactions and 15 genes.
The model file names no subsystems; reactions are grouped by the subsystem or pathway that their identifiers have in BiGG, VMH, KEGG or MetaCyc, so a group may be only a fragment of its pathway.
Gene identifiers with a prefix, such as csci:HDCHBGLK_00602, appear to be sequence matches in KEGG and can belong to other species.

1. ethylnitronate:oxygen 2-oxidoreductase (nitrite-forming), EC 1.13.12.16
   Ethylnitronate + O2 + FMNH2 + H+ <=> FMN + Acetaldehyde + Nitrite + H2O  (cytosol)
   Genes: csci:HDCHBGLK_00602 or amic:Ami3637_09295

2. ammonium-hydroxide:NADP+ oxidoreductase, EC 1.7.1.4
   3 NADH + 4 H+ + Nitrite => NH4OH + H2O + 3 NAD  (cytosol)
   Genes: spib:G8759_08950 or ddh:Desde_2608 or rgn:RGna_12240 or cck:Ccar_07130

3. Nitrite:ferredoxin oxidoreductase, EC 1.7.7.2
   H2O + Nitrite + 2 Oxidizedferredoxin <=> Nitrate + 3 H+ + 2 Reducedferredoxin  (cytosol)
   Genes: ful:C4N20_08015

4. reduced ferredoxin:dinitrogen oxidoreductase (ATP-hydrolysing), EC 1.18.6.1
   N2 + 16 H2O + 16 ATP + 8 Reducedferredoxin <=> 16 ADP + 16 Phosphate + 2 NH3 + 6 H+ + 8 Oxidizedferredoxin + H2  (cytosol)
   Genes: metf:CFE53_03355 or gsn:YC6258_01910

5. ATP:carbamate phosphotransferase, EC 2.7.2.2
   Carbamate + ATP <=> Carbamoylphosphate + ADP  (cytosol)
   Genes: erh:ERH_0797 or haxi:HAALTHF_04080n or cct:CC1_06260 or panc:E2636_13045

6. Hydroxylamine Reductase (Nadh), EC 1.7.1.10, 1.7.99.1
   Hydroxylamine + NADH + 2 H+ => H2O + NAD + NH3  (cytosol)
   Genes: cpy:Cphy_2846 or rho:RHOM_06150